Metabolic pathways - Sphaerochaeta associata (part 1 of 5)
KEGG pathway sass01100
Organism: Sphaerochaeta associata (Prokaryotes > Bacteria > Spirochaetota > Sphaerochaeta)
Projected from a reference pathway through KEGG orthologs, so not all of it need apply to this organism.
Class: Pathway map

Fatty acid biosynthesis, elongation (module M00083, complete in this genome)
1. Acetyl-[acyl-carrier protein] + Malonyl-[acyl-carrier protein] <=> Acetoacetyl-[acp]. Acetyl-[acyl-carrier protein] + Malonyl-[acyl-carrier protein] <=> Acetoacetyl-[acp] + CO2 + Acyl-carrier protein (R04355, EC 2.3.1.179). Catalysed by 3-oxoacyl-[acyl-carrier-protein] synthase II: fabF (MUG09_02590).
2. Acetoacetyl-[acp] <=> (3R)-3-Hydroxybutanoyl-[acyl-carrier protein]. (3R)-3-Hydroxybutanoyl-[acyl-carrier protein] + NADP+ <=> Acetoacetyl-[acp] + NADPH + H+ (R04533, EC 1.1.1.100). Catalysed by 3-oxoacyl-[acyl-carrier protein] reductase: fabG (MUG09_02595), MUG09_09285, MUG09_13870, MUG09_16025.
3. (3R)-3-Hydroxybutanoyl-[acyl-carrier protein] <=> But-2-enoyl-[acyl-carrier protein]. (3R)-3-Hydroxybutanoyl-[acyl-carrier protein] <=> But-2-enoyl-[acyl-carrier protein] + H2O (R04428, EC 4.2.1.59). Catalysed by 3-hydroxyacyl-[acyl-carrier-protein] dehydratase: fabZ (MUG09_02585).
4. But-2-enoyl-[acyl-carrier protein] <=> Butyryl-[acp]. Butyryl-[acp] + NAD+ <=> But-2-enoyl-[acyl-carrier protein] + NADH + H+ (R04429, EC 1.3.1.9). Catalysed by enoyl-[acyl-carrier protein] reductase / trans-2-enoyl-CoA reductase (NAD+): MUG09_02580.
5. Butyryl-[acp] + Malonyl-[acyl-carrier protein] <=> 3-Oxohexanoyl-[acp]. Butyryl-[acp] + Malonyl-[acyl-carrier protein] <=> 3-Oxohexanoyl-[acp] + CO2 + Acyl-carrier protein (R04952, EC 2.3.1.179). Catalysed by 3-oxoacyl-[acyl-carrier-protein] synthase II: fabF.
6. 3-Oxohexanoyl-[acp] <=> (3R)-3-Hydroxyhexanoyl-[acyl-carrier protein]. (3R)-3-Hydroxyhexanoyl-[acyl-carrier protein] + NADP+ <=> 3-Oxohexanoyl-[acp] + NADPH + H+ (R04953, EC 1.1.1.100). Catalysed by 3-oxoacyl-[acyl-carrier protein] reductase: fabG, MUG09_09285, MUG09_13870, MUG09_16025.
7. (3R)-3-Hydroxyhexanoyl-[acyl-carrier protein] <=> trans-Hex-2-enoyl-[acp]. (3R)-3-Hydroxyhexanoyl-[acyl-carrier protein] <=> trans-Hex-2-enoyl-[acp] + H2O (R04954, EC 4.2.1.59). Catalysed by 3-hydroxyacyl-[acyl-carrier-protein] dehydratase: fabZ.
8. trans-Hex-2-enoyl-[acp] <=> Hexanoyl-[acp]. Hexanoyl-[acp] + NAD+ <=> trans-Hex-2-enoyl-[acp] + NADH + H+ (R04955, EC 1.3.1.9). Catalysed by enoyl-[acyl-carrier protein] reductase / trans-2-enoyl-CoA reductase (NAD+): MUG09_02580.
9. Hexanoyl-[acp] + Malonyl-[acyl-carrier protein] <=> 3-Oxooctanoyl-[acp]. Hexanoyl-[acp] + Malonyl-[acyl-carrier protein] <=> 3-Oxooctanoyl-[acp] + CO2 + Acyl-carrier protein (R04957, EC 2.3.1.179). Catalysed by 3-oxoacyl-[acyl-carrier-protein] synthase II: fabF.
10. 3-Oxooctanoyl-[acp] <=> (3R)-3-Hydroxyoctanoyl-[acyl-carrier protein]. (3R)-3-Hydroxyoctanoyl-[acyl-carrier protein] + NADP+ <=> 3-Oxooctanoyl-[acp] + NADPH + H+ (R04536, EC 1.1.1.100). Catalysed by 3-oxoacyl-[acyl-carrier protein] reductase: fabG, MUG09_09285, MUG09_13870, MUG09_16025.
11. (3R)-3-Hydroxyoctanoyl-[acyl-carrier protein] <=> trans-Oct-2-enoyl-[acp]. (3R)-3-Hydroxyoctanoyl-[acyl-carrier protein] <=> trans-Oct-2-enoyl-[acp] + H2O (R04537, EC 4.2.1.59). Catalysed by 3-hydroxyacyl-[acyl-carrier-protein] dehydratase: fabZ.
12. trans-Oct-2-enoyl-[acp] <=> Octanoyl-[acp]. Octanoyl-[acp] + NAD+ <=> trans-Oct-2-enoyl-[acp] + NADH + H+ (R04958, EC 1.3.1.9). Catalysed by enoyl-[acyl-carrier protein] reductase / trans-2-enoyl-CoA reductase (NAD+): MUG09_02580.
13. Octanoyl-[acp] + Malonyl-[acyl-carrier protein] <=> 3-Oxodecanoyl-[acp]. Octanoyl-[acp] + Malonyl-[acyl-carrier protein] <=> 3-Oxodecanoyl-[acp] + CO2 + Acyl-carrier protein (R04960, EC 2.3.1.179). Catalysed by 3-oxoacyl-[acyl-carrier-protein] synthase II: fabF.
14. 3-Oxodecanoyl-[acp] <=> (3R)-3-Hydroxydecanoyl-[acyl-carrier protein]. (3R)-3-Hydroxydecanoyl-[acyl-carrier protein] + NADP+ <=> 3-Oxodecanoyl-[acp] + NADPH (R04534, EC 1.1.1.100). Catalysed by 3-oxoacyl-[acyl-carrier protein] reductase: fabG, MUG09_09285, MUG09_13870, MUG09_16025.
15. (3R)-3-Hydroxydecanoyl-[acyl-carrier protein] <=> trans-Dec-2-enoyl-[acp]. (3R)-3-Hydroxydecanoyl-[acyl-carrier protein] <=> trans-Dec-2-enoyl-[acp] + H2O (R04535, EC 4.2.1.59). Catalysed by 3-hydroxyacyl-[acyl-carrier-protein] dehydratase: fabZ.
16. trans-Dec-2-enoyl-[acp] <=> Decanoyl-[acp]. Decanoyl-[acp] + NAD+ <=> trans-Dec-2-enoyl-[acp] + NADH + H+ (R04961, EC 1.3.1.9). Catalysed by enoyl-[acyl-carrier protein] reductase / trans-2-enoyl-CoA reductase (NAD+): MUG09_02580.
17. Decanoyl-[acp] + Malonyl-[acyl-carrier protein] <=> 3-Oxododecanoyl-[acp]. Decanoyl-[acp] + Malonyl-[acyl-carrier protein] <=> 3-Oxododecanoyl-[acp] + CO2 + Acyl-carrier protein (R04963, EC 2.3.1.179). Catalysed by 3-oxoacyl-[acyl-carrier-protein] synthase II: fabF.
18. 3-Oxododecanoyl-[acp] <=> (3R)-3-Hydroxydodecanoyl-[acyl-carrier protein]. (3R)-3-Hydroxydodecanoyl-[acyl-carrier protein] + NADP+ <=> 3-Oxododecanoyl-[acp] + NADPH + H+ (R04964, EC 1.1.1.100). Catalysed by 3-oxoacyl-[acyl-carrier protein] reductase: fabG, MUG09_09285, MUG09_13870, MUG09_16025.
19. (3R)-3-Hydroxydodecanoyl-[acyl-carrier protein] <=> trans-Dodec-2-enoyl-[acp]. (3R)-3-Hydroxydodecanoyl-[acyl-carrier protein] <=> trans-Dodec-2-enoyl-[acp] + H2O (R04965, EC 4.2.1.59). Catalysed by 3-hydroxyacyl-[acyl-carrier-protein] dehydratase: fabZ.
20. trans-Dodec-2-enoyl-[acp] <=> Dodecanoyl-[acyl-carrier protein]. Dodecanoyl-[acyl-carrier protein] + NAD+ <=> trans-Dodec-2-enoyl-[acp] + NADH + H+ (R04724, EC 1.3.1.9). Catalysed by enoyl-[acyl-carrier protein] reductase / trans-2-enoyl-CoA reductase (NAD+): MUG09_02580.
21. Dodecanoyl-[acyl-carrier protein] + Malonyl-[acyl-carrier protein] <=> 3-Oxotetradecanoyl-[acp]. Dodecanoyl-[acyl-carrier protein] + Malonyl-[acyl-carrier protein] <=> 3-Oxotetradecanoyl-[acp] + CO2 + Acyl-carrier protein (R04726, EC 2.3.1.179). Catalysed by 3-oxoacyl-[acyl-carrier-protein] synthase II: fabF.
22. 3-Oxotetradecanoyl-[acp] <=> (3R)-3-Hydroxytetradecanoyl-[acyl-carrier protein]. (3R)-3-Hydroxytetradecanoyl-[acyl-carrier protein] + NADP+ <=> 3-Oxotetradecanoyl-[acp] + NADPH + H+ (R04566, EC 1.1.1.100). Catalysed by 3-oxoacyl-[acyl-carrier protein] reductase: fabG, MUG09_09285, MUG09_13870, MUG09_16025.
23. (3R)-3-Hydroxytetradecanoyl-[acyl-carrier protein] <=> trans-Tetradec-2-enoyl-[acp]. (3R)-3-Hydroxytetradecanoyl-[acyl-carrier protein] <=> trans-Tetradec-2-enoyl-[acp] + H2O (R04568, EC 4.2.1.59). Catalysed by 3-hydroxyacyl-[acyl-carrier-protein] dehydratase: fabZ.
24. trans-Tetradec-2-enoyl-[acp] <=> Tetradecanoyl-[acp]. Tetradecanoyl-[acp] + NAD+ <=> trans-Tetradec-2-enoyl-[acp] + NADH + H+ (R04966, EC 1.3.1.9). Catalysed by enoyl-[acyl-carrier protein] reductase / trans-2-enoyl-CoA reductase (NAD+): MUG09_02580.
25. Tetradecanoyl-[acp] + Malonyl-[acyl-carrier protein] <=> 3-Oxohexadecanoyl-[acp]. Tetradecanoyl-[acp] + Malonyl-[acyl-carrier protein] <=> 3-Oxohexadecanoyl-[acp] + CO2 + Acyl-carrier protein (R04968, EC 2.3.1.179). Catalysed by 3-oxoacyl-[acyl-carrier-protein] synthase II: fabF.
26. 3-Oxohexadecanoyl-[acp] <=> (3R)-3-Hydroxypalmitoyl-[acyl-carrier protein]. (3R)-3-Hydroxypalmitoyl-[acyl-carrier protein] + NADP+ <=> 3-Oxohexadecanoyl-[acp] + NADPH + H+ (R04543, EC 1.1.1.100). Catalysed by 3-oxoacyl-[acyl-carrier protein] reductase: fabG, MUG09_09285, MUG09_13870, MUG09_16025.
27. (3R)-3-Hydroxypalmitoyl-[acyl-carrier protein] <=> trans-Hexadec-2-enoyl-[acp]. (3R)-3-Hydroxypalmitoyl-[acyl-carrier protein] <=> trans-Hexadec-2-enoyl-[acp] + H2O (R04544, EC 4.2.1.59). Catalysed by 3-hydroxyacyl-[acyl-carrier-protein] dehydratase: fabZ.
28. trans-Hexadec-2-enoyl-[acp] <=> Hexadecanoyl-[acp]. Hexadecanoyl-[acp] + NAD+ <=> trans-Hexadec-2-enoyl-[acp] + NADH + H+ (R04969, EC 1.3.1.9). Catalysed by enoyl-[acyl-carrier protein] reductase / trans-2-enoyl-CoA reductase (NAD+): MUG09_02580.

Pentose phosphate pathway (Pentose phosphate cycle) (module M00004, complete in this genome)
1. beta-D-Glucose 6-phosphate <=> D-Glucono-1,5-lactone 6-phosphate. beta-D-Glucose 6-phosphate + NADP+ <=> D-Glucono-1,5-lactone 6-phosphate + NADPH + H+ (R02736, EC 1.1.1.363, 1.1.1.49). Catalysed by glucose-6-phosphate 1-dehydrogenase: MUG09_07380. Alternatively: beta-D-Glucose 6-phosphate + NAD+ <=> D-Glucono-1,5-lactone 6-phosphate + NADH + H+ (R10907, EC 1.1.1.363). Catalysed by glucose-6-phosphate 1-dehydrogenase: MUG09_07380.
2. D-Glucono-1,5-lactone 6-phosphate <=> 6-Phospho-D-gluconate. D-Glucono-1,5-lactone 6-phosphate + H2O <=> 6-Phospho-D-gluconate (R02035, EC 3.1.1.31). Catalysed by 6-phosphogluconolactonase: MUG09_07385; 6-phosphogluconolactonase: MUG09_08800.
3. 6-Phospho-D-gluconate <=> D-Ribulose 5-phosphate. 6-Phospho-D-gluconate + NADP+ <=> D-Ribulose 5-phosphate + CO2 + NADPH + H+ (R01528, EC 1.1.1.44). Catalysed by 6-phosphogluconate dehydrogenase: gnd (MUG09_03090). Alternatively: 6-Phospho-D-gluconate + NAD+ <=> D-Ribulose 5-phosphate + CO2 + NADH + H+ (R10221, EC 1.1.1.343). Catalysed by 6-phosphogluconate dehydrogenase: gnd.
4. D-Ribulose 5-phosphate <=> D-Xylulose 5-phosphate (R01529, EC 5.1.3.1). Catalysed by ribulose-phosphate 3-epimerase: MUG09_00395, rpe (MUG09_07690).
5. From the product of step 3: D-Ribulose 5-phosphate <=> D-Ribose 5-phosphate. D-Ribose 5-phosphate <=> D-Ribulose 5-phosphate (R01056, EC 5.3.1.6). Catalysed by ribose 5-phosphate isomerase B: MUG09_11555, MUG09_12475.
6. D-Ribose 5-phosphate + D-Xylulose 5-phosphate <=> Sedoheptulose 7-phosphate + D-Glyceraldehyde 3-phosphate. Sedoheptulose 7-phosphate + D-Glyceraldehyde 3-phosphate <=> D-Ribose 5-phosphate + D-Xylulose 5-phosphate (R01641, EC 2.2.1.1). Catalysed by transketolase: MUG09_00265, MUG09_00270, MUG09_02965, MUG09_02970, MUG09_04185, MUG09_12465, MUG09_12470, tkt (MUG09_14335), MUG09_15755, MUG09_15760, MUG09_15875, MUG09_15880.
7. Sedoheptulose 7-phosphate + D-Glyceraldehyde 3-phosphate <=> D-Erythrose 4-phosphate + D-Fructose 6-phosphate (R08575, EC 2.2.1.2). Catalysed by transaldolase: MUG09_00290.
8. D-Erythrose 4-phosphate + D-Xylulose 5-phosphate <=> D-Fructose 6-phosphate + D-Glyceraldehyde 3-phosphate. D-Fructose 6-phosphate + D-Glyceraldehyde 3-phosphate <=> D-Erythrose 4-phosphate + D-Xylulose 5-phosphate (R01067, EC 2.2.1.1). Catalysed by transketolase: MUG09_00265, MUG09_00270, MUG09_02965, MUG09_02970, MUG09_04185, MUG09_12465, MUG09_12470, tkt, MUG09_15755, MUG09_15760, MUG09_15875, MUG09_15880.
9. D-Fructose 6-phosphate <=> alpha-D-Glucose 6-phosphate. alpha-D-Glucose 6-phosphate <=> D-Fructose 6-phosphate (R13199, EC 5.3.1.9). Catalysed by glucose-6-phosphate isomerase: MUG09_15535.
10. alpha-D-Glucose 6-phosphate <=> beta-D-Glucose 6-phosphate (R02739, EC 5.1.3.15, 5.3.1.9). Catalysed by glucose-6-phosphate 1-epimerase: MUG09_13850; glucose-6-phosphate isomerase: MUG09_15535.

Valine/isoleucine biosynthesis, pyruvate => valine / 2-oxobutanoate => isoleucine (module M00019, complete in this genome)
1. Pyruvate <=> (S)-2-Acetolactate. (S)-2-Acetolactate + CO2 <=> 2 Pyruvate (R00226, EC 2.2.1.6). Catalysed by acetolactate synthase I/II/III large subunit: ilvB (MUG09_05455); acetolactate synthase I/III small subunit: ilvN (MUG09_05415).
2. (S)-2-Acetolactate <=> 3-Hydroxy-3-methyl-2-oxobutanoic acid (R05071, EC 1.1.1.86). Catalysed by ketol-acid reductoisomerase: ilvC (MUG09_05420).
3. 3-Hydroxy-3-methyl-2-oxobutanoic acid => (R)-2,3-Dihydroxy-3-methylbutanoate. (R)-2,3-Dihydroxy-3-methylbutanoate + NADP+ <=> 3-Hydroxy-3-methyl-2-oxobutanoic acid + NADPH + H+ (R04440, EC 1.1.1.86). Catalysed by ketol-acid reductoisomerase: ilvC.
  Alternative to steps 2-3: (S)-2-Acetolactate => (R)-2,3-Dihydroxy-3-methylbutanoate. (R)-2,3-Dihydroxy-3-methylbutanoate + NADP+ <=> (S)-2-Acetolactate + NADPH + H+ (R04439, EC 1.1.1.86). Catalysed by ketol-acid reductoisomerase: ilvC.
4. (R)-2,3-Dihydroxy-3-methylbutanoate <=> 3-Methyl-2-oxobutanoic acid. (R)-2,3-Dihydroxy-3-methylbutanoate <=> 3-Methyl-2-oxobutanoic acid + H2O (R04441, EC 4.2.1.9). Catalysed by dihydroxy-acid dehydratase: ilvD (MUG09_05450).
5. 3-Methyl-2-oxobutanoic acid <=> L-Valine. L-Valine + 2-Oxoglutarate <=> 3-Methyl-2-oxobutanoic acid + L-Glutamate (R01214, EC 2.6.1.42). Catalysed by branched-chain amino acid aminotransferase: MUG09_04815, MUG09_05760.
6. New starting compound: 2-Oxobutanoate <=> (S)-2-Aceto-2-hydroxybutanoate. Pyruvate + 2-Oxobutanoate <=> (S)-2-Aceto-2-hydroxybutanoate + CO2 (R08648, EC 2.2.1.6). Catalysed by acetolactate synthase I/II/III large subunit: ilvB; acetolactate synthase I/III small subunit: ilvN.
7. (S)-2-Aceto-2-hydroxybutanoate <=> (R)-3-Hydroxy-3-methyl-2-oxopentanoate (R05069, EC 1.1.1.86). Catalysed by ketol-acid reductoisomerase: ilvC.
8. (R)-3-Hydroxy-3-methyl-2-oxopentanoate => (R)-2,3-Dihydroxy-3-methylpentanoate. (R)-2,3-Dihydroxy-3-methylpentanoate + NADP+ <=> (R)-3-Hydroxy-3-methyl-2-oxopentanoate + NADPH + H+ (R05068, EC 1.1.1.86). Catalysed by ketol-acid reductoisomerase: ilvC.
9. (R)-2,3-Dihydroxy-3-methylpentanoate <=> (S)-3-Methyl-2-oxopentanoic acid. (R)-2,3-Dihydroxy-3-methylpentanoate <=> (S)-3-Methyl-2-oxopentanoic acid + H2O (R05070, EC 4.2.1.9). Catalysed by dihydroxy-acid dehydratase: ilvD.
10. (S)-3-Methyl-2-oxopentanoic acid <=> L-Isoleucine. L-Isoleucine + 2-Oxoglutarate <=> (S)-3-Methyl-2-oxopentanoic acid + L-Glutamate (R02199, EC 2.6.1.42). Catalysed by branched-chain amino acid aminotransferase: MUG09_04815, MUG09_05760.

Glycolysis (Embden-Meyerhof pathway), glucose => pyruvate (module M00001, complete in this genome)
1. alpha-D-Glucose <=> alpha-D-Glucose 6-phosphate. ATP + alpha-D-Glucose <=> ADP + alpha-D-Glucose 6-phosphate (R01786, EC 2.7.1.1). Catalysed by hexokinase: MUG09_11500.
2. alpha-D-Glucose 6-phosphate <=> D-Fructose 6-phosphate. Reaction R13199 (MUG09_15535), as in step 9 of module M00004.
3. D-Fructose 6-phosphate <=> D-Fructose 1,6-bisphosphate. ATP + D-Fructose 6-phosphate <=> ADP + D-Fructose 1,6-bisphosphate (R00756, EC 2.7.1.11). Catalysed by 6-phosphofructokinase 1: MUG09_15565.
4. D-Fructose 1,6-bisphosphate <=> Glycerone phosphate + D-Glyceraldehyde 3-phosphate (R01068, EC 4.1.2.13). Catalysed by fructose-bisphosphate aldolase, class II: MUG09_10150, MUG09_16185, MUG09_16280.
5. Glycerone phosphate <=> D-Glyceraldehyde 3-phosphate. D-Glyceraldehyde 3-phosphate <=> Glycerone phosphate (R01015, EC 5.3.1.1). Catalysed by triosephosphate isomerase (TIM): tpiA (MUG09_07970).
6. D-Glyceraldehyde 3-phosphate <=> 3-Phospho-D-glyceroyl phosphate. D-Glyceraldehyde 3-phosphate + Orthophosphate + NAD+ <=> 3-Phospho-D-glyceroyl phosphate + NADH + H+ (R01061, EC 1.2.1.12, 1.2.1.59). Catalysed by glyceraldehyde 3-phosphate dehydrogenase (phosphorylating): gap (MUG09_07980); glyceraldehyde-3-phosphate dehydrogenase (NAD(P)+) (phosphorylating): MUG09_02790. Alternatively: D-Glyceraldehyde 3-phosphate + Orthophosphate + NADP+ <=> 3-Phospho-D-glyceroyl phosphate + NADPH + H+ (R01063, EC 1.2.1.59). Catalysed by glyceraldehyde-3-phosphate dehydrogenase (NAD(P)+) (phosphorylating): MUG09_02790.
7. 3-Phospho-D-glyceroyl phosphate <=> 3-Phospho-D-glycerate. ATP + 3-Phospho-D-glycerate <=> ADP + 3-Phospho-D-glyceroyl phosphate (R01512, EC 2.7.2.3). Catalysed by phosphoglycerate kinase: MUG09_02785, MUG09_07975.
8. 3-Phospho-D-glycerate <=> 2-Phospho-D-glycerate. 2-Phospho-D-glycerate <=> 3-Phospho-D-glycerate (R01518, EC 5.4.2.12). Catalysed by 2,3-bisphosphoglycerate-independent phosphoglycerate mutase: gpmI (MUG09_00130).
9. 2-Phospho-D-glycerate <=> Phosphoenolpyruvate. 2-Phospho-D-glycerate <=> Phosphoenolpyruvate + H2O (R00658, EC 4.2.1.11). Catalysed by enolase 1/2/3: eno (MUG09_01135), eno (MUG09_12375).
10. Phosphoenolpyruvate <=> Pyruvate. ATP + Pyruvate <=> ADP + Phosphoenolpyruvate (R00200, EC 2.7.1.40). Catalysed by pyruvate kinase: pyk (MUG09_14785).

Histidine biosynthesis, PRPP => histidine (module M00026, complete in this genome)
1. 5-Phospho-alpha-D-ribose 1-diphosphate <=> 1-(5-Phospho-D-ribosyl)-ATP. 1-(5-Phospho-D-ribosyl)-ATP + Diphosphate <=> ATP + 5-Phospho-alpha-D-ribose 1-diphosphate (R01071, EC 2.4.2.17). Catalysed by ATP phosphoribosyltransferase: hisG (MUG09_03935).
2. 1-(5-Phospho-D-ribosyl)-ATP <=> Phosphoribosyl-AMP. 1-(5-Phospho-D-ribosyl)-ATP + H2O <=> Phosphoribosyl-AMP + Diphosphate (R04035, EC 3.6.1.31). Catalysed by phosphoribosyl-AMP cyclohydrolase / phosphoribosyl-ATP pyrophosphohydrolase: hisIE (MUG09_03970).
3. Phosphoribosyl-AMP <=> 5-(5-Phospho-D-ribosylaminoformimino)-1-(5-phosphoribosyl)-imidazole-4-carboxamide. Phosphoribosyl-AMP + H2O <=> 5-(5-Phospho-D-ribosylaminoformimino)-1-(5-phosphoribosyl)-imidazole-4-carboxamide (R04037, EC 3.5.4.19). Catalysed by phosphoribosyl-AMP cyclohydrolase / phosphoribosyl-ATP pyrophosphohydrolase: hisIE.
4. 5-(5-Phospho-D-ribosylaminoformimino)-1-(5-phosphoribosyl)-imidazole-4-carboxamide <=> N-(5'-Phospho-D-1'-ribulosylformimino)-5-amino-1-(5''-phospho-D-ribosyl)-4-imidazolecarboxamide (R04640, EC 5.3.1.16). Catalysed by phosphoribosylformimino-5-aminoimidazole carboxamide ribotide isomerase: hisA (MUG09_03960).
5. N-(5'-Phospho-D-1'-ribulosylformimino)-5-amino-1-(5''-phospho-D-ribosyl)-4-imidazolecarboxamide <=> D-erythro-1-(Imidazol-4-yl)glycerol 3-phosphate. N-(5'-Phospho-D-1'-ribulosylformimino)-5-amino-1-(5''-phospho-D-ribosyl)-4-imidazolecarboxamide + L-Glutamine <=> D-erythro-1-(Imidazol-4-yl)glycerol 3-phosphate + 1-(5'-Phosphoribosyl)-5-amino-4-imidazolecarboxamide + L-Glutamate (R04558, EC 4.3.2.10). Catalysed by imidazole glycerol-phosphate synthase subunit HisF: hisF (MUG09_03965); imidazole glycerol-phosphate synthase subunit HisH: hisH (MUG09_03955).
6. D-erythro-1-(Imidazol-4-yl)glycerol 3-phosphate <=> 3-(Imidazol-4-yl)-2-oxopropyl phosphate. D-erythro-1-(Imidazol-4-yl)glycerol 3-phosphate <=> 3-(Imidazol-4-yl)-2-oxopropyl phosphate + H2O (R03457, EC 4.2.1.19). Catalysed by imidazoleglycerol-phosphate dehydratase / histidinol-phosphatase: hisB (MUG09_03950).
7. 3-(Imidazol-4-yl)-2-oxopropyl phosphate <=> L-Histidinol phosphate. L-Histidinol phosphate + 2-Oxoglutarate <=> 3-(Imidazol-4-yl)-2-oxopropyl phosphate + L-Glutamate (R03243, EC 2.6.1.9). Catalysed by histidinol-phosphate aminotransferase: hisC (MUG09_03945).
8. L-Histidinol phosphate <=> L-Histidinol. L-Histidinol phosphate + H2O <=> L-Histidinol + Orthophosphate (R03013, EC 3.1.3.15). Catalysed by imidazoleglycerol-phosphate dehydratase / histidinol-phosphatase: hisB; histidinol-phosphatase (PHP family): MUG09_03775.
9. L-Histidinol <=> L-Histidinal. L-Histidinol + NAD+ <=> L-Histidinal + NADH + H+ (R03012, EC 1.1.1.23). Catalysed by histidinol dehydrogenase: hisD (MUG09_03940).
10. L-Histidinal <=> L-Histidine. L-Histidinal + H2O + NAD+ <=> L-Histidine + NADH + H+ (R01163, EC 1.1.1.23). Catalysed by histidinol dehydrogenase: hisD.

Shikimate pathway, phosphoenolpyruvate + erythrose-4P => chorismate (module M00022, complete in this genome)
1. Phosphoenolpyruvate + D-Erythrose 4-phosphate <=> 2-Dehydro-3-deoxy-D-arabino-heptonate 7-phosphate. Phosphoenolpyruvate + D-Erythrose 4-phosphate + H2O <=> 2-Dehydro-3-deoxy-D-arabino-heptonate 7-phosphate + Orthophosphate (R01826, EC 2.5.1.54). Catalysed by 3-deoxy-7-phosphoheptulonate synthase: MUG09_09745; 3-deoxy-7-phosphoheptulonate synthase: aroF (MUG09_00190).
2. 2-Dehydro-3-deoxy-D-arabino-heptonate 7-phosphate <=> 3-Dehydroquinate. 2-Dehydro-3-deoxy-D-arabino-heptonate 7-phosphate <=> 3-Dehydroquinate + Orthophosphate (R03083, EC 4.2.3.4). Catalysed by 3-dehydroquinate synthase: MUG09_07405.
3. 3-Dehydroquinate <=> 3-Dehydroshikimate. 3-Dehydroquinate <=> 3-Dehydroshikimate + H2O (R03084, EC 4.2.1.10). Catalysed by 3-dehydroquinate dehydratase / shikimate dehydrogenase: aroE (MUG09_06840).
4. 3-Dehydroshikimate <=> Shikimate. Shikimate + NADP+ <=> 3-Dehydroshikimate + NADPH + H+ (R02413, EC 1.1.1.25). Catalysed by 3-dehydroquinate dehydratase / shikimate dehydrogenase: aroE.
5. Shikimate <=> Shikimate 3-phosphate. ATP + Shikimate <=> ADP + Shikimate 3-phosphate (R02412, EC 2.7.1.71). Catalysed by shikimate kinase: MUG09_06860.
6. Shikimate 3-phosphate <=> 5-O-(1-Carboxyvinyl)-3-phosphoshikimate. Phosphoenolpyruvate + Shikimate 3-phosphate <=> Orthophosphate + 5-O-(1-Carboxyvinyl)-3-phosphoshikimate (R03460, EC 2.5.1.19). Catalysed by 3-phosphoshikimate 1-carboxyvinyltransferase: aroA (MUG09_07560).
7. 5-O-(1-Carboxyvinyl)-3-phosphoshikimate <=> Chorismate. 5-O-(1-Carboxyvinyl)-3-phosphoshikimate <=> Chorismate + Orthophosphate (R01714, EC 4.2.3.5). Catalysed by chorismate synthase: aroC (MUG09_06855).

De novo pyrimidine biosynthesis, glutamine (+ PRPP) => UMP (module M00051, complete in this genome)
1. L-Glutamine <=> Carbamoyl phosphate. 2 ATP + L-Glutamine + HCO3- + H2O <=> 2 ADP + Orthophosphate + L-Glutamate + Carbamoyl phosphate (R00575, EC 6.3.5.5). Catalysed by carbamoyl-phosphate synthase large subunit: carB (MUG09_15715); carbamoyl-phosphate synthase small subunit: carA (MUG09_15710).
2. Carbamoyl phosphate <=> N-Carbamoyl-L-aspartate. Carbamoyl phosphate + L-Aspartate <=> Orthophosphate + N-Carbamoyl-L-aspartate (R01397, EC 2.1.3.2). Catalysed by aspartate carbamoyltransferase: MUG09_10735.
3. N-Carbamoyl-L-aspartate <=> (S)-Dihydroorotate. (S)-Dihydroorotate + H2O <=> N-Carbamoyl-L-aspartate (R01993, EC 3.5.2.3). Catalysed by dihydroorotase: MUG09_05340, MUG09_10715.
4. (S)-Dihydroorotate <=> Orotate. (S)-Dihydroorotate + Fumarate <=> Orotate + Succinate (R01867, EC 1.3.98.1). Catalysed by dihydroorotate dehydrogenase (fumarate): MUG09_09205. Alternatively: (S)-Dihydroorotate + NAD+ <=> Orotate + H+ + NADH (R01869, EC 1.3.1.14). Catalysed by dihydroorotate dehydrogenase (NAD+) catalytic subunit: MUG09_10720.
5. Orotate + 5-Phospho-alpha-D-ribose 1-diphosphate <=> Orotidine 5'-phosphate. Orotidine 5'-phosphate + Diphosphate <=> Orotate + 5-Phospho-alpha-D-ribose 1-diphosphate (R01870, EC 2.4.2.10). Catalysed by orotate phosphoribosyltransferase: MUG09_10730.
6. Orotidine 5'-phosphate <=> UMP. Orotidine 5'-phosphate <=> UMP + CO2 (R00965, EC 4.1.1.23). Catalysed by orotidine-5'-phosphate decarboxylase: pyrF (MUG09_10725).

Threonine biosynthesis, aspartate => homoserine => threonine (module M00018, complete in this genome)
1. L-Aspartate <=> 4-Phospho-L-aspartate. ATP + L-Aspartate <=> ADP + 4-Phospho-L-aspartate (R00480, EC 2.7.2.4). Catalysed by aspartate kinase: MUG09_04865; bifunctional aspartokinase / homoserine dehydrogenase 1: thrA (MUG09_09565).
2. 4-Phospho-L-aspartate <=> L-Aspartate 4-semialdehyde. L-Aspartate 4-semialdehyde + Orthophosphate + NADP+ <=> 4-Phospho-L-aspartate + NADPH + H+ (R02291, EC 1.2.1.11). Catalysed by aspartate-semialdehyde dehydrogenase: MUG09_06225, asd (MUG09_14595).
3. L-Aspartate 4-semialdehyde <=> L-Homoserine. L-Homoserine + NAD+ <=> L-Aspartate 4-semialdehyde + NADH + H+ (R01773, EC 1.1.1.3). Catalysed by bifunctional aspartokinase / homoserine dehydrogenase 1: thrA. Alternatively: L-Homoserine + NADP+ <=> L-Aspartate 4-semialdehyde + NADPH + H+ (R01775, EC 1.1.1.3). Catalysed by bifunctional aspartokinase / homoserine dehydrogenase 1: thrA.
4. L-Homoserine <=> O-Phospho-L-homoserine. ATP + L-Homoserine <=> ADP + O-Phospho-L-homoserine (R01771, EC 2.7.1.39). Catalysed by phosphoserine / homoserine phosphotransferase: thrH (MUG09_05080).
5. O-Phospho-L-homoserine <=> L-Threonine. O-Phospho-L-homoserine + H2O <=> L-Threonine + Orthophosphate (R01466, EC 4.2.3.1). Catalysed by threonine synthase: thrC (MUG09_09560), MUG09_10070.

Adenine ribonucleotide degradation, AMP => Urate (module M00958, complete in this genome)
1. AMP <=> IMP. Reaction R00181. No gene is listed for this step.
2. IMP <=> Inosine. IMP + H2O <=> Inosine + Orthophosphate (R01126, EC 3.1.3.5). Catalysed by 5'/3'-nucleotidase: surE (MUG09_14960).
3. From the substrate of step 1: AMP <=> Adenosine. AMP + H2O <=> Adenosine + Orthophosphate (R00183, EC 3.1.3.5). Catalysed by 5'/3'-nucleotidase: surE.
4. Adenosine <=> Inosine. Adenosine + H2O <=> Inosine + Ammonia (R01560, EC 3.5.4.4). Catalysed by adenosine deaminase: MUG09_15785.
5. Inosine <=> Hypoxanthine. Inosine + Orthophosphate <=> Hypoxanthine + alpha-D-Ribose 1-phosphate (R01863, EC 2.4.2.1). Catalysed by purine-nucleoside phosphorylase: MUG09_16035; purine-nucleoside phosphorylase: deoD (MUG09_05305), deoD (MUG09_07030).
6. Hypoxanthine <=> Xanthine. Hypoxanthine + NAD+ + H2O <=> Xanthine + NADH + H+ (R01768, EC 1.17.1.4). Catalysed by xanthine dehydrogenase molybdenum-binding subunit: xdhA (MUG09_13620); xanthine dehydrogenase FAD-binding subunit: xdhB (MUG09_13625); xanthine dehydrogenase iron-sulfur-binding subunit: MUG09_13630.
7. Xanthine <=> Urate. Xanthine + NAD+ + H2O <=> Urate + NADH + H+ (R02103, EC 1.17.1.4). Catalysed by xanthine dehydrogenase molybdenum-binding subunit: xdhA; xanthine dehydrogenase FAD-binding subunit: xdhB; xanthine dehydrogenase iron-sulfur-binding subunit: MUG09_13630.

Ornithine biosynthesis, glutamate => ornithine (module M00028, complete in this genome)
1. L-Glutamate <=> N-Acetyl-L-glutamate. Acetyl-CoA + L-Glutamate <=> CoA + N-Acetyl-L-glutamate (R00259, EC 2.3.1.1). Catalysed by glutamate N-acetyltransferase / amino-acid N-acetyltransferase: argJ (MUG09_00600).
2. N-Acetyl-L-glutamate <=> N-Acetyl-L-glutamate 5-phosphate. ATP + N-Acetyl-L-glutamate <=> ADP + N-Acetyl-L-glutamate 5-phosphate (R02649, EC 2.7.2.8). Catalysed by acetylglutamate kinase: argB (MUG09_00605).
3. N-Acetyl-L-glutamate 5-phosphate <=> N-Acetyl-L-glutamate 5-semialdehyde. N-Acetyl-L-glutamate 5-semialdehyde + Orthophosphate + NADP+ <=> N-Acetyl-L-glutamate 5-phosphate + NADPH + H+ (R03443, EC 1.2.1.38). Catalysed by N-acetyl-gamma-glutamyl-phosphate reductase: argC (MUG09_00595).
4. N-Acetyl-L-glutamate 5-semialdehyde <=> N-Acetylornithine. N-Acetylornithine + 2-Oxoglutarate <=> N-Acetyl-L-glutamate 5-semialdehyde + L-Glutamate (R02283, EC 2.6.1.11). Catalysed by acetylornithine/N-succinyldiaminopimelate aminotransferase: MUG09_00610.
5. N-Acetylornithine <=> L-Ornithine. N-Acetylornithine + L-Glutamate <=> L-Ornithine + N-Acetyl-L-glutamate (R02282, EC 2.3.1.35). Catalysed by glutamate N-acetyltransferase / amino-acid N-acetyltransferase: argJ.

Glucuronate degradation, glucuronate => pyruvate + glyceraldehyde-3P (module M00061, complete in this genome)
1. D-Glucuronate <=> D-Fructuronate (R01482, EC 5.3.1.12). Catalysed by glucuronate isomerase: uxaC (MUG09_13525), uxaC (MUG09_16115).
2. D-Fructuronate <=> D-Mannonate. D-Mannonate + NAD+ <=> D-Fructuronate + NADH + H+ (R02454, EC 1.1.1.57). Catalysed by fructuronate reductase: MUG09_12405.
3. D-Mannonate <=> 2-Dehydro-3-deoxy-D-gluconate. D-Mannonate <=> 2-Dehydro-3-deoxy-D-gluconate + H2O (R05606, EC 4.2.1.8). Catalysed by mannonate dehydratase: uxuA (MUG09_12395); mannonate dehydratase: MUG09_15850.
4. 2-Dehydro-3-deoxy-D-gluconate <=> 2-Dehydro-3-deoxy-6-phospho-D-gluconate. ATP + 2-Dehydro-3-deoxy-D-gluconate <=> ADP + 2-Dehydro-3-deoxy-6-phospho-D-gluconate (R01541, EC 2.7.1.45). Catalysed by 2-dehydro-3-deoxygluconokinase: MUG09_03085, MUG09_16160.
5. 2-Dehydro-3-deoxy-6-phospho-D-gluconate <=> Pyruvate + D-Glyceraldehyde 3-phosphate. 2-Dehydro-3-deoxy-6-phospho-D-gluconate <=> D-Glyceraldehyde 3-phosphate + Pyruvate (R05605, EC 4.1.2.14). Catalysed by 2-dehydro-3-deoxyphosphogluconate aldolase / (4S)-4-hydroxy-2-oxoglutarate aldolase: MUG09_14735, eda (MUG09_16165).

Galacturonate degradation, bacteria, galacturonate => pyruvate + glyceraldehyde-3P (module M00631, complete in this genome)
1. D-Galacturonate <=> D-Tagaturonate (R01983, EC 5.3.1.12). Catalysed by glucuronate isomerase: uxaC.
2. D-Tagaturonate <=> D-Altronate. D-Altronate + NAD+ <=> D-Tagaturonate + NADH + H+ (R02555, EC 1.1.1.58). Catalysed by tagaturonate reductase: MUG09_16105.
3. D-Altronate <=> 2-Dehydro-3-deoxy-D-gluconate. D-Altronate <=> 2-Dehydro-3-deoxy-D-gluconate + H2O (R01540, EC 4.2.1.7). Catalysed by altronate hydrolase: MUG09_16110; altronate dehydratase small subunit: MUG09_14360; altronate dehydratase large subunit: MUG09_13535, MUG09_14355.
4. 2-Dehydro-3-deoxy-D-gluconate <=> 2-Dehydro-3-deoxy-6-phospho-D-gluconate. Reaction R01541 (MUG09_03085, MUG09_16160), as in step 4 of module M00061.
5. 2-Dehydro-3-deoxy-6-phospho-D-gluconate <=> Pyruvate + D-Glyceraldehyde 3-phosphate. Reaction R05605 (MUG09_14735, eda), as in step 5 of module M00061.

Citrate cycle, first carbon oxidation, oxaloacetate => 2-oxoglutarate (module M00010, complete in this genome)
1. Oxaloacetate + Acetyl-CoA <=> Citrate. Citrate + CoA <=> Acetyl-CoA + H2O + Oxaloacetate (R00351, EC 2.3.3.1). Catalysed by citrate synthase: MUG09_06705.
2. Citrate <=> Isocitrate. Reaction R01325 then R01900 or R01324. No gene is listed for this step.
3. Isocitrate <=> 2-Oxoglutarate. Isocitrate + NADP+ <=> Oxalosuccinate + NADPH + H+ (R01899, EC 1.1.1.42). Catalysed by isocitrate dehydrogenase: icd (MUG09_06695). Then: Oxalosuccinate <=> 2-Oxoglutarate + CO2 (R00268, EC 1.1.1.42). Catalysed by isocitrate dehydrogenase: icd. Alternatively: Isocitrate + NADP+ <=> 2-Oxoglutarate + CO2 + NADPH + H+ (R00267, EC 1.1.1.42). Catalysed by isocitrate dehydrogenase: icd.

Glycine cleavage system (module M00621, complete in this genome)
1. Glycine + Lipoylprotein <=> [Protein]-S8-aminomethyldihydrolipoyllysine + CO2 (R03425, EC 1.4.4.2). Catalysed by glycine cleavage system P protein (glycine dehydrogenase) subunit 1: gcvPA (MUG09_11590); glycine cleavage system P protein (glycine dehydrogenase) subunit 2: gcvPB (MUG09_11585).
2. [Protein]-S8-aminomethyldihydrolipoyllysine + Tetrahydrofolate <=> Dihydrolipoylprotein + 5,10-Methylenetetrahydrofolate + Ammonia (R04125, EC 2.1.2.10). Catalysed by glycine cleavage system T protein (aminomethyltransferase): gcvT (MUG09_10790).
3. Dihydrolipoylprotein <=> Lipoylprotein. Dihydrolipoylprotein + NAD+ <=> Lipoylprotein + NADH + H+ (R03815, EC 1.8.1.4). Catalysed by dihydrolipoyl dehydrogenase: lpdA (MUG09_12270), lpdA (MUG09_13045).
4. From the substrate of step 2: Glycine + Tetrahydrofolate <=> Ammonia + 5,10-Methylenetetrahydrofolate. Glycine + Tetrahydrofolate + NAD+ <=> 5,10-Methylenetetrahydrofolate + Ammonia + CO2 + NADH + H+ (R01221, EC 1.4.1.27). Catalysed by glycine cleavage system P protein (glycine dehydrogenase) subunit 1: gcvPA; glycine cleavage system P protein (glycine dehydrogenase) subunit 2: gcvPB; dihydrolipoyl dehydrogenase: lpdA; glycine cleavage system T protein (aminomethyltransferase): gcvT; glycine cleavage system H protein: gcvH (MUG09_11595).

Galactose degradation, Leloir pathway, galactose => alpha-D-glucose-1P (module M00632, complete in this genome)
1. D-Galactose <=> alpha-D-Galactose (R10619, EC 5.1.3.3). Catalysed by aldose 1-epimerase: MUG09_10365, MUG09_14250.
2. alpha-D-Galactose <=> alpha-D-Galactose 1-phosphate. ATP + alpha-D-Galactose <=> ADP + alpha-D-Galactose 1-phosphate (R01092, EC 2.7.1.6). Catalysed by galactokinase: MUG09_01590, MUG09_09530, MUG09_14965.
3. alpha-D-Galactose 1-phosphate + UDP-glucose <=> UDP-alpha-D-galactose + D-Glucose 1-phosphate. UDP-glucose + alpha-D-Galactose 1-phosphate <=> D-Glucose 1-phosphate + UDP-alpha-D-galactose (R00955, EC 2.7.7.12). Catalysed by UDPglucose--hexose-1-phosphate uridylyltransferase: MUG09_09525.
